AGORA2 Lactobacillus delbrueckii subsp bulgaricus 2038: Others
Organism: Lactobacillus delbrueckii subsp bulgaricus 2038
3 reactions and 7 genes.
Reactions are grouped by the subsystem they have in other AGORA2 strains.

1. Trimetaphosphate hydrolase
   H2O + Trimetaphosphate ⇌ H+ + triphosphate(5-)  (cytoplasm)
   Genes: WP_003612504.1

2. triphosphoribosyl-dephospho-CoA synthase
   ATP + Dephospho-CoA + H+ ⇌ Adenine + 2-(5-triphosphoribosyl)-3-dephospho-CoA  (cytoplasm)
   Genes: LBU_RS07460 or WP_002880062.1 or WP_011543740.1 or LBU_RS09220 or LBU_RS03015

3. Peptide-methionine thioredoxin-disulfide S-oxidoreductase
   H2O + Peptide-L-methionine + Oxidized thioredoxin ⇌ Peptide-L-methionine (R)-S-oxide + Reduced thioredoxin  (cytoplasm)
   Genes: LBU_RS08630
   MetaNetX MNXR85179